# NAD Salvage (SMP0406369)

Organism: Neisseria cinerea ATCC 14685
Category: Metabolite Pathway / Metabolic
Propagated by homology from SMP0000850

## Description
NAD molecules have a relatively short half-life. NAD can be degraded by enzymes, and the degraded NAD molecule can be recouped by NAD salvage cycles. NAD salvage cycles can be used for recycling degraded NAD products such as nicotinamide and nicotinamide D-ribonucleotide. NAD salvage cycles can also be used for absorption of exogenous NAD+. NAD reacts spontaneously with water resulting in the release of hydrogen ion, AMP and beta-nicotinamide D-ribonucleotide. This enzyme can either interact spontaneously with water resulting in the release of D-ribofuranose 5-phosphate, hydrogen ion and Nacinamide. On the other hand beta-nicotinamide D-ribonucleotide can also react with water through NMN amidohydrolase resulting in ammonium, and Nicotinate beta-D-ribonucleotide. Also it can interact with water spontaneously resulting in the release of phosphate resulting in a Nicotinamide riboside. Niacinamide interacts with water through a nicotinamidase resulting in a release of ammonium and nicotinic acid. Nicotinic acid interacts with water and phosphoribosyl pyrophosphate through an ATP driven nicotinate phosphoribosyltransferase resulting in the release of ADP, pyrophosphate and phosphate and nicotinate beta-D-ribonucleotide. Nicotinamide riboside interacts with an ATP driven NadR DNA-binding transcriptional repressor and NMN adenylyltransferase (Escherichia coli) resulting in a ADP, hydrogen ion and beta-nicotinamide D-ribonucleotide. The latter interacts with ATP and hydrogen ions through NadR DNA-binding transcriptional repressor and NMN adenylyltransferase resulting in pyrophosphate and NAD. Nicotinate beta-D-ribonucleotide is adenylated through the interaction with ATP and a hydrogen ion through a nicotinate-mononucleotide adenylyltransferase resulting in pyrophosphate and Nicotinic acid adenine dinucleotide. Nicotinic acid adenine dinucleotide interacts with L-glutamine and water through an ATP driven NAD synthease, NH3-dependent resulting in AMP, pyrophosphate, hydrogen ion, L-glutamic acid and NAD.